AGORA 1.03 Kallipyga massiliensis ph2, a genome-scale metabolic model of Kallipyga massiliensis ph2: subsystems with one or two reactions

Tyrosine metabolism
- 3,4-Dihydroxymandelaldehyde + H+ + NADH <-> 3,4-Dihydroxyphenylethyleneglycol + NAD+ in the cytosol. 3, 4-Dihydroxyphenylethyleneglycol:NAD+ Oxidoreductase (EC 1.1.1.1), encoded by g.206992.CDS.600.
- 2,4-Dihydroxyhept-2-enedioate -> pyruvate + Succinic semialdehyde in the cytosol. 2,4-dihydroxyhept-2-ene-1,7-dioic acid aldolase (EC 4.1.2, 4.1.2.52), encoded by g.206992.CDS.109.

Tryptophan metabolism
- 2 Acetyl-CoA <-> Acetoacetyl-CoA + CoA in the cytosol. Acetyl Coenzyme A C-Acetyltransferase (EC 2.3.1.9), encoded by g.206992.CDS.1492 or g.206992.CDS.1492.

Butanoate metabolism
- crotonoyl-CoA(4-) + H+ + NADH <-> Butanoyl-CoA + NAD+ in the cytosol. acyl-CoA dehydrogenase (butanoyl-CoA) (EC 1.3.1.44, 1.3.1.9, 1.3.99.2), encoded by g.206992.CDS.396 or g.206992.CDS.1301.
- Acetoacetyl-CoA + H+ + NADPH -> (S)-3-hydroxybutanoyl-CoA(4-) + NADP+ in the cytosol. acetoacetyl-CoA reductase reversible, encoded by (g.206992.CDS.1062 or g.206992.CDS.455) or (g.206992.CDS.1062 or g.206992.CDS.455).

beta-Alanine metabolism
- L-aspartate(1-) + H+ -> beta-alanine + CO2 in the cytosol. Aspartate 1-Decarboxylase (EC 4.1.1.11, 4.1.1.15), encoded by g.206992.CDS.1294.

Biotin metabolism
- Biotinyl-5-AMP + Diphosphate -> ATP + Biotin + H+ in the cytosol. biotin-[acetyl-CoA-carboxylase] ligase, irreversible, encoded by g.206992.CDS.663.
- Holocarboxylase (biotin covalent bound to Lys residue of apoC) + ATP + Bicarbonate -> ADP + Carboxybiotin-carboxyl-carrier protein + H+ + phosphate in the cytosol. biotin-carboxyl-carrier-protein:carbon-dioxide ligase (ADP-forming), encoded by g.206992.CDS.663 and g.206992.CDS.663 and unknown genes.

Aminobenzoate degradation
- Benzamide + H2O -> benzoate + Ammonium in the cytosol. Acylamide aminohydrolase, encoded by g.206992.CDS.1056 or g.206992.CDS.237.

tRNA Charging
- ATP + L-glutamate(1-) + tRNA (Glu) -> AMP + L-Glutamyl-tRNA(Glu) + Diphosphate in the cytosol. Glutamyl-tRNA synthetase (EC 6.1.1, 6.1.1.17, 6.1.1.24), encoded by g.206992.CDS.347.

Tetrahydrobiopterin metabolism
- GTP + H2O -> 7,8-dihydroneopterin 3-triphosphate(4-) + Formate + H+ in the cytosol. GTP Cyclohydrolase I (EC 3.5.4.16), encoded by g.206992.CDS.360.

Squalene and cholesterol synthesis
- Isopentenyl diphosphate <-> Dimethylallyl diphosphate in the cytosol. Isopentenyl-Diphosphate D-Isomerase (EC 5.3.3.2), encoded by g.206992.CDS.662.

Lipopolysaccharide biosynthesis
- CTP + 3-Deoxy-D-manno-2-octulosonate -> CMP-3-deoxy-D-manno-octulosonate + Diphosphate in the cytosol. 3-deoxy-manno-octulosonate cytidylyltransferase (EC 2.7.7.38), encoded by g.206992.CDS.1423.

Taurine and hypotaurine metabolism
- L-cysteate(1-) + H+ -> CO2 + Taurine in the cytosol. 3-Sulfoalanine Carboxy-Lyase (EC 4.1.1.15, 4.1.1.29), encoded by g.206992.CDS.1294.

Others
- Malonate + H+ -> acetate + CO2 in the cytosol. Malonate decarboxylase, encoded by unknown genes and g.206992.CDS.44.
- H2O + Peptide-L-methionine + Oxidized thioredoxin <-> Peptide-L-methionine (R)-S-oxide + Reduced thioredoxin in the cytosol. Peptide-methionine thioredoxin-disulfide S-oxidoreductase, encoded by g.206992.CDS.185.

O-Glycan degradation
- GT1b + H2O -> N-acetylneuraminate + GD1b in the cytosol. Sialidase, Cytosol (Neu2), encoded by g.206992.CDS.368.

Nitrogen metabolism
- 2 H+ [cytosol] + Nitrate [cytosol] + Ubiquinol-8 [cytosol] -> H2O [cytosol] + 2 H+ [extracellular space] + Nitrite [cytosol] + Ubiquinone-8 [cytosol]. Nitrate reductase (Ubiquinol-8), encoded by unknown gene and g.206992.CDS.230 and unknown genes.

Unassigned
- H+ + Oxaloacetate -> CO2 + pyruvate in the cytosol. Oxaloacetate Decarboxylase (EC 1.1.1.38, 1.1.1.40, 4.1.1.3), encoded by (g.206992.CDS.1390 or g.206992.CDS.386) or g.206992.CDS.1251.
- ATP + D-glycerate -> 3-Phospho-D-glycerate + ADP + H+ in the cytosol. ATP:(R)-Glycerate 3-Phosphotransferase Ec:2.7.1.31, encoded by g.206992.CDS.370 or (g.206992.CDS.506 or g.206992.CDS.500).

Oxidative phosphorylation
- H2O + Diphosphate -> H+ + 2 phosphate in the cytosol. Inorganic Diphosphatase (EC 3.6.1.1), encoded by g.206992.CDS.556.

Vitamin A metabolism
- NAD+ + All-trans-Retinol <-> H+ + NADH + All-trans-Retinal in the cytosol. Retinol Dehydrogenase (All-Trans) (EC 1.1.1.1, 1.1.1.105), encoded by g.206992.CDS.600.

ROS detoxification
- Hydrogen peroxide + Reduced thioredoxin -> 2 H2O + Oxidized thioredoxin in the cytosol. hydrogen peroxide reductase (thioredoxin) (EC 1.11.1.15, 1.11.1.16), encoded by g.206992.CDS.116.
- 2 Hydrogen peroxide -> 2 H2O + O2 in the cytosol. Hydrogen-Peroxide:Hydrogen-Peroxide Oxidoreductase Ec:1.11.1.6, encoded by g.206992.CDS.190 or g.206992.CDS.190.

Sulfur metabolism
- H+ + NADPH + Oxidized thioredoxin <-> NADP+ + Reduced thioredoxin in the cytosol. Thioredoxin reductase (EC 1.8.1.9), encoded by g.206992.CDS.563.
- 2 Reduced glutathione + thiosulfate(2-) <-> Oxidized glutathione + Hydrogen sulfide + Sulfite in the cytosol. Thiosulfate thiol sulfurtransferase, encoded by g.206992.CDS.160.

Bile acid synthesis
- NAD+ + 5beta-cholestane-3alpha,7alpha,26-triol <-> H+ + NADH + 3alpha,7alpha-dihydroxy-5beta-cholestan-26-al in the cytosol. Alcohol Dehydrogenase Bile Acid Biosynthesis, encoded by g.206992.CDS.600.